Path2Models BMID000000141110: One carbon pool by folate
Organism: Laribacter hongkongensis (strain HLHK9)
26 reactions and 25 genes.
The model assigns no subsystems; reactions are grouped by the KEGG pathway of their KEGG reaction, so a group may be only a fragment of its pathway. Arrows are two-way because the pipeline did not curate directions.

reaction | equation | compartment | EC | gene rule | PMID
MNXR5095_i: 5,10-Methylenetetrahydrofolate:dUMP C-methyltransferase | (6R)-5,10-methylenetetrahydrofolate + dUMP <=> dTMP + dihydrofolate(2-) | intracellular | 2.1.1.45 | LHK_00786 or MetaCyc_GHO5_798_MONOMER | -
MNXR14705_i: 5,6,7,8-tetrahydrofolate:NAD+ oxidoreductase | H(+) + NADH(2-) + dihydrofolate(2-) <=> (6S)-5,6,7,8-tetrahydrofolate + NAD(+) | intracellular | 1.5.1.3 | LHK_00787 | -
MNXR14999_i: dihydrofolate:NAD+ oxidoreductase | H(+) + NADH(2-) + folate <=> dihydrofolate(2-) + NAD(+) | intracellular | 1.5.1.3 | LHK_00787 | -
MNXR1561_i: 5,6,7,8-tetrahydrofolate:NADP+ oxidoreductase | H(+) + dihydrofolate(2-) + NADPH <=> NADP(+) + (6S)-5,6,7,8-tetrahydrofolate | intracellular | 1.5.1.3 | LHK_00787 or MetaCyc_GHO5_799_MONOMER | -
MNXR2269_i: dihydrofolate:NADP+ oxidoreductase | H(+) + NADPH + folate <=> dihydrofolate(2-) + NADP(+) | intracellular | 1.5.1.3 | LHK_00787 | -
MNXR3645_i: 5-methyltetrahydrofolate:NADP+ oxidoreductase | H(+) + (6R)-5,10-methylenetetrahydrofolate + NADPH <=> 5-methyltetrahydrofolate(2-) + NADP(+) | intracellular | 1.5.1.20, 1.7.99.5 | LHK_00541 | -
MNXR3495_i: 5-Methyltetrahydrofolate:L-homocysteine S-methyltransferase | L-methionine zwitterion + (6S)-5,6,7,8-tetrahydrofolate <=> homocysteine zwitterion + 5-methyltetrahydrofolate(2-) | intracellular | 2.1.1.13, 2.1.1.14 | LHK_00107 or LHK_00469 or MetaCyc_GHO5_107_MONOMER | -
MNXR3644_i: 5-methyltetrahydrofolate:NAD+ oxidoreductase | H(+) + NADH(2-) + (6R)-5,10-methylenetetrahydrofolate <=> 5-methyltetrahydrofolate(2-) + NAD(+) | intracellular | 1.5.1.20 | LHK_00541 or MetaCyc_GHO5_549_MONOMER | -
MNXR8683_i: 5-methyltetrahydrofolate:ferredoxin oxidoreductase | 2 H(+) + 2 reduced ferredoxin + (6R)-5,10-methylenetetrahydrofolate <=> 2 oxidized ferredoxin + 5-methyltetrahydrofolate(2-) | intracellular | 1.5.7.1 | LHK_00541 | -
MNXR15078_i: Trimethylsulfonium:tetrahydrofolate N-methyltransferase | H(+) + 5-methyltetrahydrofolate(2-) + dimethyl sulfide <=> trimethylsulfonium + (6S)-5,6,7,8-tetrahydrofolate | intracellular | 2.1.1.19 | - | -
MNXR2551_i: 10-Formyltetrahydrofolate:5'-phosphoribosylglycinamide formyltransferase | H(+) + N(2)-formyl-N(1)-(5-phospho-D-ribosyl)glycinamide(2-) + (6S)-5,6,7,8-tetrahydrofolate <=> 10-formyltetrahydrofolate(2-) + N(1)-(5-phospho-D-ribosyl)glycinamide(1-) | intracellular | 2.1.2.2 | LHK_00507 or LHK_00619 or LHK_02277 or LHK_03208 or MetaCyc_GHO5_514_MONOMER | -
MNXR588_i: 10-Formyltetrahydrofolate:5'-phosphoribosyl-5-amino-4-imidazolecarboxamide formyltransferase | 10-formyltetrahydrofolate(2-) + 5-amino-1-(5-phospho-D-ribosyl)imidazole-4-carboxamide(2-) <=> 5-formamido-1-(5-phospho-D-ribosyl)imidazole-4-carboxamide(2-) + (6S)-5,6,7,8-tetrahydrofolate | intracellular | 2.1.2.3 | LHK_03208 or LHK_00507 or LHK_00619 or LHK_02277 or MetaCyc_GHO5_3272_MONOMER | -
MNXR2619_i: 5,10-Methylenetetrahydrofolate:glycine hydroxymethyltransferase | (6R)-5,10-methylenetetrahydrofolate + H2O + glycine <=> L-serine + (6S)-5,6,7,8-tetrahydrofolate | intracellular | 2.1.2.1 | LHK_00729 or LHK_02724 or MetaCyc_GHO5_739_MONOMER | -
MNXR55550_i: S-aminomethyldihydrolipoylprotein:(6S)-tetrahydrofolate aminomethyltransferase (ammonia-forming) | NH4(+) + dihydrolipoylprotein + (6R)-5,10-methylenetetrahydrofolate <=> (6S)-5,6,7,8-tetrahydrofolate + S(8)-aminomethyldihydrolipoylprotein | intracellular | 2.1.2.10 | LHK_02724 or LHK_00729 | -
MNXR2317_i: 10-Formyltetrahydrofolate amidohydrolase | H2O + 10-formyltetrahydrofolate(2-) <=> H(+) + formate + (6S)-5,6,7,8-tetrahydrofolate | intracellular | 3.5.1.10 | LHK_01017 or MetaCyc_GHO5_1044_MONOMER | -
MNXR2319_i: Formate:tetrahydrofolate ligase (ADP-forming) | ATP + formate + (6S)-5,6,7,8-tetrahydrofolate <=> 10-formyltetrahydrofolate(2-) + ADP + phosphate | intracellular | 3.5.4.9, 6.3.4.3 | LHK_02277 or LHK_00507 or LHK_00619 or LHK_03208 or MetaCyc_GHO5_2307_MONOMER | -
MNXR3641_i: 5,10-Methenyltetrahydrofolate 5-hydrolase (decyclizing) | H2O + (6R)-5,10-methenyltetrahydrofolate <=> H(+) + 10-formyltetrahydrofolate(2-) | intracellular | 3.5.4.9, 6.3.4.3 | LHK_01018 or MetaCyc_GHO5_1045_MONOMER | -
MNXR55425_i: 10-Formyltetrahydrofolate:L-methionyl-tRNA N-formyltransferase | (6S)-5,6,7,8-tetrahydrofolate + N-formylmethionyl-tRNA(fMet) <=> 10-formyltetrahydrofolate(2-) + Met-tRNA(Met) | intracellular | 2.1.2.9 | LHK_03149 | -
MNXR15637_i: R04326 | H2O + N(1)-(5-phospho-D-ribosyl)glycinamide(1-) + (6R)-5,10-methenyltetrahydrofolate <=> 2 H(+) + N(2)-formyl-N(1)-(5-phospho-D-ribosyl)glycinamide(2-) + (6S)-5,6,7,8-tetrahydrofolate | intracellular | 2.1.2.2 | LHK_00507 or LHK_00619 | -
MNXR14706_i: 5,6,7,8-tetrahydrofolate:NAD+ oxidoreductase | 2 H(+) + 2 NADH(2-) + folate <=> (6S)-5,6,7,8-tetrahydrofolate + 2 NAD(+) | intracellular | 1.5.1.3 | LHK_00787 | -
MNXR3643_i: 5,10-methylenetetrahydrofolate:NAD+ oxidoreductase | (6R)-5,10-methylenetetrahydrofolate + NAD(+) <=> NADH(2-) + (6R)-5,10-methenyltetrahydrofolate | intracellular | 1.5.1.15, 1.5.1.5 | LHK_01018 or MetaCyc_GHO5_1045_MONOMER | -
MNXR3642_i: 5,10-methylenetetrahydrofolate:NADP+ oxidoreductase | (6R)-5,10-methylenetetrahydrofolate + NADP(+) <=> (6R)-5,10-methenyltetrahydrofolate + NADPH | intracellular | 1.5.1.5 | LHK_01018 or MetaCyc_GHO5_1045_MONOMER | -
MNXR55443_i: 5-Formyltetrahydrofolate cyclo-ligase (ADP-forming) | H(+) + ATP + 5-Formyltetrahydrofolate <=> H(+) + (6R)-5,10-methenyltetrahydrofolate + ADP + phosphate | intracellular | 6.3.3.2 | LHK_03218 | -
MNXR55428_i: S-Aminomethyldihydrolipoylprotein:(6S)-tetrahydrofolate aminomethyltransferase (ammonia-forming) | H2O + (6R)-5,10-methenyltetrahydrofolate <=> H(+) + 5-Formyltetrahydrofolate | intracellular | 2.1.2.10 | LHK_02724 | -
MNXR14707_i: 5,6,7,8-tetrahydrofolate:NADP+ oxidoreductase | 2 H(+) + 2 NADPH + folate <=> 2 NADP(+) + (6S)-5,6,7,8-tetrahydrofolate | intracellular | 1.5.1.3 | LHK_00787 | -
MNXR14750_i: 5,10-Methylenetetrahydrofolate:D-alanine 2-hydroxymethyltransferase | D-alanine zwitterion + (6R)-5,10-methylenetetrahydrofolate + H2O <=> 2-methylserine zwitterion + (6S)-5,6,7,8-tetrahydrofolate | intracellular | 2.1.2.7 | LHK_00729 or LHK_02724 | -